One subsystem of GCF_001423055 (apachecolab/GEM-Generation-Pipeline), a genome-scale metabolic model of an organism or community that the file does not name: 5 reactions and 1 gene.
The model file names no subsystems; reactions are grouped by the subsystem or pathway that their identifiers have in BiGG, VMH, KEGG or MetaCyc, so a group may be only a fragment of its pathway.

reaction | equation | compartment | EC | gene rule | PMID
Homogentisateoxygen 1 2 oxidoreductase  decyclizing | Homogentisate + O2 -> 4 Maleylacetoacetate + H+ | cytosol | 1.13.11.5 | - | -
Maleylacetoacetate isomerase | 4 Maleylacetoacetate -> 4 Fumarylacetoacetate | cytosol | 5.2.1.2 | - | -
Fumarylacetoacetase | 4 Fumarylacetoacetate + H2O -> Acetoacetate + Fumarate + H+ | cytosol | 3.7.1.2 | - | -
2-hydroxyhepta-2,4-diene-1,7-dioate isomerase | 2-Hydroxyhepta-2-4-dienedioate <-> 2-Oxohept-3-ene-1,7-dioate | cytosol | - | WP_055793545.1 | -
2-oxo-hept-3-ene-1,7-dioate hydratase | 2-Oxohept-3-ene-1,7-dioate + H2O -> 2,4-Dihydroxyhept-2-enedioate | cytosol | 4.2.1.- | - | -

Subsystem: Tyrosine metabolism